Organism: Homo sapiens
Category: Metabolic

Summary:
A triglyceride (TG, triacylglycerol, TAG, or triacylglyceride) is an ester derived from glycerol and three fatty acids. Triglycerides are the main constituents of body fat in humans and other animals, as well as vegetable fat. They are also present in the blood to enable the bidirectional transference of adipose fat and blood glucose from the liver, and are a major component of human skin oils. (Wikipedia) De novo biosynthesis of triglycerides is also known as the phosphatidic acid pathway, and it is mainly associated with the liver and adipose tissue. All membrane-localized enzymes are coloured dark green in the image. First, dihydroxyacetone phosphate (or glycerone phosphate) from glycolysis is used by the cytosolic enzyme glycerol-3-phosphate dehydrogenase [NAD(+)] to synthesize sn-glycerol 3-phosphate. Second, the mitochondrial outer membrane enzyme glycerol-3-phosphate acyltransferase esterifies an acyl-group to the sn-1 position of sn-glycerol 3-phosphate to form 1-acyl-sn-glycerol 3-phosphate (lysophosphatidic acid or LPA). The next three steps are localized to the endoplasmic reticulum membrane. The enzyme 1-acyl-sn-glycerol-3-phosphate acyltransferase converts LPA into phosphatidic acid (1,2-diacyl-sn-glycerol 3-phosphate) by esterifying an acyl-group to the sn-2 position of the glycerol backbone. Next, magnesium-dependent phosphatidate phosphatase catalyzes the conversion of phosphatidic acid into diacylglycerol. Last, the enzyme diacylglycerol O-acyltransferase synthesizes triacylglycerol from diacylglycerol and a fatty acyl-CoA.

Reactions and transport:
1. NADH + Dihydroxyacetone phosphate + Hydrogen Ion => NAD + Glycerol 3-phosphate; enzyme: Glycerol-3-phosphate dehydrogenase [NAD(+)], cytoplasmic (GPD1)
2. Palmityl-CoA + Glycerol 3-phosphate => Coenzyme A + LPA(16:0/0:0); enzyme: Glycerol-3-phosphate acyltransferase 1, mitochondrial (GPAM)
3. Nervonoyl-CoA + LPA(16:0/0:0) => Coenzyme A + PA(16:0/24:1(15Z)); enzyme: 1-acyl-sn-glycerol-3-phosphate acyltransferase alpha (AGPAT1)
4. Water + PA(16:0/24:1(15Z)) => DG(16:0/24:1(15Z)/0:0) + Phosphate; enzyme: Phosphatidate phosphatase LPIN1 (LPIN1)
5. DG(16:0/24:1(15Z)/0:0) + Gondoyl-CoA => Coenzyme A + TG(16:0/24:1(15Z)/20:1(11Z)); enzyme: Diacylglycerol O-acyltransferase 1 (DGAT1)

Linked pathways:
Glycolysis via Dihydroxyacetone phosphate

Proteins:
Glycerol-3-phosphate acyltransferase 1, mitochondrial (GPAM, Q9HCL2); Glycerol-3-phosphate dehydrogenase [NAD(+)], cytoplasmic (GPD1, P21695); 1-acyl-sn-glycerol-3-phosphate acyltransferase alpha (AGPAT1, Q99943); Diacylglycerol O-acyltransferase 1 (DGAT1, O75907); Phosphatidate phosphatase LPIN1 (LPIN1, Q14693)

Metabolites:
Coenzyme A; DG(16:0/24:1(15Z)/0:0); Dihydroxyacetone phosphate; Glycerol 3-phosphate; Gondoyl-CoA; Hydrogen Ion; LPA(16:0/0:0); NAD; NADH; Nervonoyl-CoA; PA(16:0/24:1(15Z)); Palmityl-CoA; Phosphate; TG(16:0/24:1(15Z)/20:1(11Z)); Water

References:
PMID 18238778, PMID 21873652, PMID 16214399, PMID 8944226, PMID 24549054, PMID 7772607, PMID 14702039, PMID 17974005

Pathway: De Novo Triacylglycerol Biosynthesis TG(16:0/24:1(15Z)/20:1(11Z)) (SMP0017934, PW018809)